Glyoxylate and dicarboxylate metabolism in an organism or community that the file does not name
Subsystem of P. vulgatus ATCC 8482 (complicatedZ/CGP), a genome-scale metabolic model of an organism or community that the file does not name. It holds 6 reactions and 5 genes.
The model file names no subsystems; reactions are grouped by the subsystem or pathway that their identifiers have in BiGG, VMH, KEGG or MetaCyc, so a group may be only a fragment of its pathway.

reaction | equation | compartment | EC | gene rule | PMID
glycolaldehyde:NAD+ oxidoreductase | H2O + NAD + Glycolaldehyde → NADH + 2 H+ + Glycolate | cytosol | 1.2.1.21 | AOEDCJNG_01862 | -
Glycolate:NADP+ oxidoreductase | NADP + Glycolate ⇌ NADPH + Glyoxalate + H+ | cytosol | 1.1.1.26, 1.1.1.79 | AOEDCJNG_00076 or AOEDCJNG_00076 | -
Glycolate:NAD+ oxidoreductase | NAD + Glycolate ⇌ NADH + Glyoxalate + H+ | cytosol | 1.1.1.26, 1.1.1.29, 1.1.99.14 | AOEDCJNG_00076 | -
4-hydroxy-2-oxoglutarate glyoxylate-lyase (pyruvate-forming) | 4-Hydroxy-2-oxoglutarate ⇌ Pyruvate + Glyoxalate | cytosol | 4.1.3.16, 4.1.3.42 | AOEDCJNG_03154 and AOEDCJNG_03154 | -
2-Phosphoglycolate phosphohydrolase | H2O + 2-Phosphoglycolate → Phosphate + Glycolate | cytosol | 3.1.3.18 | AOEDCJNG_02042 | -
10-Formyltetrahydrofolate amidohydrolase | H2O + 10-Formyltetrahydrofolate → Formate + H+ + Tetrahydrofolate | cytosol | 3.5.1.10 | AOEDCJNG_03975 | -

Genes: AOEDCJNG_00076, AOEDCJNG_01862, AOEDCJNG_02042, AOEDCJNG_03154, AOEDCJNG_03975